Model Exported from COBRA Toolbox (emilpaulitz/PCM): terpenoid backbone biosynthesis
Organism: an organism or community that the file does not name
43 reactions and 17 genes.

reaction | equation | compartment | EC | gene rule | PMID
R10412: (2E,6E)-farnesol:NAD+ 1-oxidoreductase | (2E,6E)-Farnesol + NAD+ -> NADH + H+, proton + 2-trans,6-trans-Farnesal | chloroplast | - | - | -
DXPRI_h_REV: 1-deoxy-D-xylulose-5-phosphate_isomeroreductase (reversible) | NADPH + H+, proton + 1-Deoxy-D-xylulose_5-phosphate -> NADP+ + 2-C-Methyl-D-erythritol_4-phosphate | chloroplast | 1.1.1.267 | ATTsu_0_5G61490 | -
DXPRI_h: 1-deoxy-D-xylulose-5-phosphate_isomeroreductase | NADP+ + 2-C-Methyl-D-erythritol_4-phosphate -> NADPH + H+, proton + 1-Deoxy-D-xylulose_5-phosphate | chloroplast | 1.1.1.267 | ATTsu_0_5G61490 | -
DXS_h: 1-deoxy-D-xylulose-5-phosphate_synthase | Pyruvate + H+, proton + Glyceraldehyde 3-phosphate -> 1-Deoxy-D-xylulose_5-phosphate + CO2, carbon dioxide | chloroplast | 2.2.1.7 | ATTsu_0_4G23040 | -
HMEPS_h: (E)-4-hydroxy-3-methylbut-2-enyl-diphosphate synthase | H+, proton + 2 Reduced ferredoxin + 2-C-Methyl-D-erythritol 2 4-cyclodiphosphate -> H2O, water + 2 Oxidized ferredoxin + [PR0101] 1-Hydroxy-2-methyl-2-butenyl_4-diphosphate | chloroplast | 1.17.7.1 | - | -
R01978: acetyl-CoA:acetoacetyl-CoA C-acetyltransferase (thioester-hydrolysing, carboxymethyl-forming) | H2O, water + [FA0705] CoA 2:0 [Acetyl coenzyme A] + Acetoacetyl-CoA -> (S)-3-Hydroxy-3-methylglutaryl-CoA + CoA | chloroplast | - | - | -
R05884: isopentenyl-diphosphate:ferredoxin oxidoreductase | 2 H+, proton + 2 Reduced ferredoxin + [PR0101] 1-Hydroxy-2-methyl-2-butenyl_4-diphosphate -> H2O, water + [PR0101] Isopentenyl_diphosphate + 2 Oxidized ferredoxin | chloroplast | 1.17.7.4 | ATTsu_0_4G41680 | -
DMAT_h: dimethylallyltranstransferase_d0 | [PR0101] Isopentenyl_diphosphate + Dimethylallyl_diphosphate -> Diphosphate, Pyrophosphate + Geranyl_diphosphate | chloroplast | 2.5.1.1 | - | -
GPPS_h_REV_EXP_1: geranylgeranyl_pyrophosphate_synthetase_d0 (reversible) | Diphosphate, Pyrophosphate + Geranylgeranyl_diphosphate -> [PR0101] Isopentenyl_diphosphate + [PR010301] trans_trans-Farnesyl_diphosphate | chloroplast | 2.5.1.29 | ATTsu_0_2G18590 | -
FPPS_h_EXP_1: (2E,6E)-farnesyl diphosphate synthase | [PR0101] Isopentenyl_diphosphate + Geranyl_diphosphate -> Diphosphate, Pyrophosphate + [PR010301] trans_trans-Farnesyl_diphosphate | chloroplast | 2.5.1.10 | ATTsu_0_3G23620 | -
GPPS_h_REV_EXP_2: geranylgeranyl_pyrophosphate_synthetase_d0 (reversible) | Diphosphate, Pyrophosphate + Geranylgeranyl_diphosphate -> [PR0101] Isopentenyl_diphosphate + [PR010301] trans_trans-Farnesyl_diphosphate | chloroplast | 2.5.1.29 | ATTsu_0_3G23620 | -
FPPS_h_EXP_2: (2E,6E)-farnesyl diphosphate synthase | [PR0101] Isopentenyl_diphosphate + Geranyl_diphosphate -> Diphosphate, Pyrophosphate + [PR010301] trans_trans-Farnesyl_diphosphate | chloroplast | 2.5.1.10 | ATTsu_0_3G23650 | -
GPPS_h_REV_EXP_3: geranylgeranyl_pyrophosphate_synthetase_d0 (reversible) | Diphosphate, Pyrophosphate + Geranylgeranyl_diphosphate -> [PR0101] Isopentenyl_diphosphate + [PR010301] trans_trans-Farnesyl_diphosphate | chloroplast | 2.5.1.29 | ATTsu_0_3G23650 | -
FPPS_h_EXP_3: (2E,6E)-farnesyl diphosphate synthase | [PR0101] Isopentenyl_diphosphate + Geranyl_diphosphate -> Diphosphate, Pyrophosphate + [PR010301] trans_trans-Farnesyl_diphosphate | chloroplast | 2.5.1.10 | ATTsu_0_3G23670 | -
GPPS_h_REV_EXP_4: geranylgeranyl_pyrophosphate_synthetase_d0 (reversible) | Diphosphate, Pyrophosphate + Geranylgeranyl_diphosphate -> [PR0101] Isopentenyl_diphosphate + [PR010301] trans_trans-Farnesyl_diphosphate | chloroplast | 2.5.1.29 | ATTsu_0_3G23670 | -
FPPS_h_EXP_4: (2E,6E)-farnesyl diphosphate synthase | [PR0101] Isopentenyl_diphosphate + Geranyl_diphosphate -> Diphosphate, Pyrophosphate + [PR010301] trans_trans-Farnesyl_diphosphate | chloroplast | 2.5.1.10 | ATTsu_0_3G38330 | -
GPPS_h_REV_EXP_5: geranylgeranyl_pyrophosphate_synthetase_d0 (reversible) | Diphosphate, Pyrophosphate + Geranylgeranyl_diphosphate -> [PR0101] Isopentenyl_diphosphate + [PR010301] trans_trans-Farnesyl_diphosphate | chloroplast | 2.5.1.29 | ATTsu_0_3G38330 | -
FPPS_h_EXP_5: (2E,6E)-farnesyl diphosphate synthase | [PR0101] Isopentenyl_diphosphate + Geranyl_diphosphate -> Diphosphate, Pyrophosphate + [PR010301] trans_trans-Farnesyl_diphosphate | chloroplast | 2.5.1.10 | ATTsu_0_3G39100 | -
GPPS_h_REV_EXP_6: geranylgeranyl_pyrophosphate_synthetase_d0 (reversible) | Diphosphate, Pyrophosphate + Geranylgeranyl_diphosphate -> [PR0101] Isopentenyl_diphosphate + [PR010301] trans_trans-Farnesyl_diphosphate | chloroplast | 2.5.1.29 | ATTsu_0_3G39100 | -
FPPS_h_EXP_6: (2E,6E)-farnesyl diphosphate synthase | [PR0101] Isopentenyl_diphosphate + Geranyl_diphosphate -> Diphosphate, Pyrophosphate + [PR010301] trans_trans-Farnesyl_diphosphate | chloroplast | 2.5.1.10 | ATTsu_0_4G45680 | -
GPPS_h_REV_EXP_7: geranylgeranyl_pyrophosphate_synthetase_d0 (reversible) | Diphosphate, Pyrophosphate + Geranylgeranyl_diphosphate -> [PR0101] Isopentenyl_diphosphate + [PR010301] trans_trans-Farnesyl_diphosphate | chloroplast | 2.5.1.29 | ATTsu_0_4G44060 | -
GPPS_h_EXP_1: geranylgeranyl pyrophosphate synthetase d0 | [PR0101] Isopentenyl_diphosphate + [PR010301] trans_trans-Farnesyl_diphosphate -> Diphosphate, Pyrophosphate + Geranylgeranyl_diphosphate | chloroplast | 2.5.1.29 | ATTsu_0_2G18590 | -
GPPS_h_REV_EXP_8: geranylgeranyl_pyrophosphate_synthetase_d0 (reversible) | Diphosphate, Pyrophosphate + Geranylgeranyl_diphosphate -> [PR0101] Isopentenyl_diphosphate + [PR010301] trans_trans-Farnesyl_diphosphate | chloroplast | 2.5.1.29 | ATTsu_0_4G45680 | -
GPPS_h_EXP_2: geranylgeranyl pyrophosphate synthetase d0 | [PR0101] Isopentenyl_diphosphate + [PR010301] trans_trans-Farnesyl_diphosphate -> Diphosphate, Pyrophosphate + Geranylgeranyl_diphosphate | chloroplast | 2.5.1.29 | ATTsu_0_3G23620 | -
MEPCT_h_REV: 2-C-methyl-D-erythritol_4-phosphate_cytidylyltransferase (reversible) | Diphosphate, Pyrophosphate + 4-Cytidine_5-diphospho-2-C-methyl-D-erythritol -> H+, proton + 2-C-Methyl-D-erythritol_4-phosphate + Cytidine triphosphate | chloroplast | 2.7.7.60 | ATTsu_0_2G11400 | -
MEPCT_h: 2-C-methyl-D-erythritol 4-phosphate cytidylyltransferase | H+, proton + 2-C-Methyl-D-erythritol_4-phosphate + Cytidine triphosphate -> Diphosphate, Pyrophosphate + 4-Cytidine_5-diphospho-2-C-methyl-D-erythritol | chloroplast | 2.7.7.60 | ATTsu_0_2G11400 | -
CDPMEK_h: CDP-ME_kinase | Adenosine 5-triphosphate + 4-Cytidine_5-diphospho-2-C-methyl-D-erythritol -> Adenosine 5-diphosphate + H+, proton + 2-Phospho-4-cytidine_5-diphospho-2-C-methyl-D-erythritol | chloroplast | 2.7.1.148 | ATTsu_0_2G26330 | -
R02063: geranylgeranyl reductase | 3 NADPH + 3 H+, proton + Geranylgeranyl_diphosphate -> 3 NADP+ + [PR010401] Phytyl_diphosphate | chloroplast | 1.3.1.83 | ATTsu_0_1G66980 | -
R08210: dimethylallyl diphosphate:ferredoxin oxidoreductase | 2 H+, proton + 2 Reduced ferredoxin + [PR0101] 1-Hydroxy-2-methyl-2-butenyl_4-diphosphate -> H2O, water + 2 Oxidized ferredoxin + Dimethylallyl_diphosphate | chloroplast | 1.17.7.4 | ATTsu_0_4G41680 | -
R01123_REV_EXP_1: isopentenyl-diphosphate Delta3-Delta2-isomerase (reversible) | Dimethylallyl_diphosphate -> [PR0101] Isopentenyl_diphosphate | chloroplast | 5.3.3.2 | ATTsu_0_3G11880 | -
GPPS_h_EXP_3: geranylgeranyl pyrophosphate synthetase d0 | [PR0101] Isopentenyl_diphosphate + [PR010301] trans_trans-Farnesyl_diphosphate -> Diphosphate, Pyrophosphate + Geranylgeranyl_diphosphate | chloroplast | 2.5.1.29 | ATTsu_0_3G23650 | -
R09246: geranylgeranyl-diphosphate:isopentenyl-diphosphate transferase (adding 2 isopentenyl units) | 3 H+, proton + 2 [PR0101] Isopentenyl_diphosphate + Geranylgeranyl_diphosphate -> 2 Diphosphate, Pyrophosphate + all-trans-Hexaprenyl diphosphate | chloroplast | - | - | -
GPPS_h_EXP_4: geranylgeranyl pyrophosphate synthetase d0 | [PR0101] Isopentenyl_diphosphate + [PR010301] trans_trans-Farnesyl_diphosphate -> Diphosphate, Pyrophosphate + Geranylgeranyl_diphosphate | chloroplast | 2.5.1.29 | ATTsu_0_3G23670 | -
GPPS_h_EXP_5: geranylgeranyl pyrophosphate synthetase d0 | [PR0101] Isopentenyl_diphosphate + [PR010301] trans_trans-Farnesyl_diphosphate -> Diphosphate, Pyrophosphate + Geranylgeranyl_diphosphate | chloroplast | 2.5.1.29 | ATTsu_0_3G38330 | -
GPPS_h_EXP_6: geranylgeranyl pyrophosphate synthetase d0 | [PR0101] Isopentenyl_diphosphate + [PR010301] trans_trans-Farnesyl_diphosphate -> Diphosphate, Pyrophosphate + Geranylgeranyl_diphosphate | chloroplast | 2.5.1.29 | ATTsu_0_3G39100 | -
GPPS_h_EXP_7: geranylgeranyl pyrophosphate synthetase d0 | [PR0101] Isopentenyl_diphosphate + [PR010301] trans_trans-Farnesyl_diphosphate -> Diphosphate, Pyrophosphate + Geranylgeranyl_diphosphate | chloroplast | 2.5.1.29 | ATTsu_0_4G44060 | -
GPPS_h_EXP_8: geranylgeranyl pyrophosphate synthetase d0 | [PR0101] Isopentenyl_diphosphate + [PR010301] trans_trans-Farnesyl_diphosphate -> Diphosphate, Pyrophosphate + Geranylgeranyl_diphosphate | chloroplast | 2.5.1.29 | ATTsu_0_4G45680 | -
R01123_EXP_1: isopentenyl-diphosphate Delta3-Delta2-isomerase | [PR0101] Isopentenyl_diphosphate -> Dimethylallyl_diphosphate | chloroplast | 5.3.3.2 | ATTsu_0_3G11880 | -
R01123_REV_EXP_2: isopentenyl-diphosphate Delta3-Delta2-isomerase (reversible) | Dimethylallyl_diphosphate -> [PR0101] Isopentenyl_diphosphate | chloroplast | 5.3.3.2 | ATTsu_0_5G24200 | -
R01123_EXP_2: isopentenyl-diphosphate Delta3-Delta2-isomerase | [PR0101] Isopentenyl_diphosphate -> Dimethylallyl_diphosphate | chloroplast | 5.3.3.2 | ATTsu_0_5G24200 | -
R08199: dimethylallyl-diphosphate diphosphate-lyase (isoprene-forming) | Dimethylallyl_diphosphate -> Diphosphate, Pyrophosphate + Isoprene | chloroplast | - | - | -
R09248: (2E,6E)-farnesyl-diphosphate:isopentenyl-diphosphate farnesyltranstransferase (adding 5 isopentenyl units) | 3 H+, proton + 5 [PR0101] Isopentenyl_diphosphate + [PR010301] trans_trans-Farnesyl_diphosphate -> 5 Diphosphate, Pyrophosphate + all-trans-Octaprenyl diphosphate | chloroplast | - | - | -
R05637: 2-Phospho-4-(cytidine 5'-diphospho)-2-C-methyl-D-erythritol CMP-lyase (cyclizing) | 2-Phospho-4-cytidine_5-diphospho-2-C-methyl-D-erythritol -> 2-C-Methyl-D-erythritol 2 4-cyclodiphosphate + Cytidine 5-monophosphate | chloroplast | 4.6.1.12 | ATTsu_0_1G56940 | -